One subsystem of Opitutus_sp_GAS368 (AuReMe/HoloInteract), a genome-scale metabolic model of Opitutus sp. GAS368: 3 reactions and 5 genes.

1. 2-aceto-2-hydroxy-butyrate synthase
   H+ + pyruvate + 2-oxobutanoate -> (S)-2-aceto-2-hydroxybutanoate + CO2  (cytosol)
   Genes: (BLU29_RS06390) or (BLU29_RS12665) or (BLU29_RS12660)

2. branched-chain-amino-acid transaminase
   L-isoleucine + 2-oxoglutarate <-> L-glutamate + (3S)-3-methyl-2-oxopentanoate  (cytosol)
   Genes: BLU29_RS15285

3. 2,3-Dihydroxy-3-methylvalerate dehydratase
   (R)-2,3-dihydroxy-3-methylpentanoate -> (3S)-3-methyl-2-oxopentanoate + H2O  (cytosol)
   Genes: BLU29_RS12655

Genes: BLU29_RS06390, BLU29_RS12665, BLU29_RS12660, BLU29_RS15285, BLU29_RS12655

Subsystem: L-isoleucine biosynthesis IV